Fatty acid biosynthesis in Saccharomyces cerevisiae S288C
Subsystem of Model Exported from COBRA Toolbox (hongzhonglu/yeast_GEM_multi_omics_analysis), a genome-scale metabolic model of Saccharomyces cerevisiae S288C. It holds 24 reactions and 10 genes.

reaction | equation | compartment | EC | gene rule | PMID
acetyl-CoA ACP transacylase | acetyl-CoA + ACP1 <-> acetyl-ACP + CoA | cytoplasm | - | ACP1 | -
acetyl-CoA carboxylase, reaction | acetyl-CoA + ATP + bicarbonate -> ADP + H+ + malonyl-CoA + phosphate | cytoplasm | - | BPL1 and ACC1 | -
fatty-acyl-CoA synthase (n-C16:0CoA) | acetyl-CoA + 21 H+ + 7 malonyl-CoA + 14 NADPH -> 7 CO2 + 7 CoA + 7 H2O + 14 NADP(+) + palmitoyl-CoA | cytoplasm | - | FAS1 and FAS2 | -
fatty-acyl-CoA synthase (n-C18:0CoA) | acetyl-CoA + 24 H+ + 8 malonyl-CoA + 16 NADPH -> 8 CO2 + 8 CoA + 8 H2O + 16 NADP(+) + stearoyl-CoA | cytoplasm | - | FAS1 and FAS2 | -
fatty-acid--CoA ligase (dodecanoate), ER membrane | CoA + ATP + laurate <-> lauroyl-CoA + AMP + diphosphate | cytoplasm | - | FAA1 | -
fatty-acid--CoA ligase (tetradecanoate), ER membrane | CoA + ATP + myristate <-> myristoyl-CoA + AMP + diphosphate | cytoplasm | - | FAA4 or FAA1 | -
fatty-acid--CoA ligase (hexadecanoate), ER membrane | CoA + ATP + palmitate <-> palmitoyl-CoA + AMP + diphosphate | cytoplasm | - | FAA4 or FAA1 | -
fatty-acid--CoA ligase (hexadecenoate), ER membrane | CoA + ATP + palmitoleate <-> palmitoleoyl-CoA(4-) + AMP + diphosphate | cytoplasm | - | FAA4 or FAA1 | -
fatty-acid--CoA ligase (octadecanoate), ER membrane | CoA + ATP + stearate <-> stearoyl-CoA + AMP + diphosphate | cytoplasm | - | FAA4 or FAA1 | -
fatty-acid--CoA ligase (octadecenoate), ER membrane | CoA + ATP + oleate <-> oleoyl-CoA + AMP + diphosphate | cytoplasm | - | FAA4 or FAA1 | -
fatty-acid--CoA ligase (dodecanoate), lipid particle | CoA + ATP + laurate <-> diphosphate + AMP + lauroyl-CoA | cytoplasm | - | FAA1 | -
fatty-acid--CoA ligase (tetradecanoate), lipid particle | CoA + ATP + myristate <-> diphosphate + AMP + myristoyl-CoA | cytoplasm | - | FAA4 or FAA1 | -
fatty-acid--CoA ligase (hexadecanoate), lipid particle | CoA + ATP + palmitate <-> diphosphate + AMP + palmitoyl-CoA | cytoplasm | - | FAA4 or FAA1 | -
fatty-acid--CoA ligase (hexadecenoate), lipid particle | CoA + ATP + palmitoleate <-> diphosphate + AMP + palmitoleoyl-CoA(4-) | cytoplasm | - | FAA4 or FAA1 | -
fatty-acid--CoA ligase (octadecanoate), lipid particle | CoA + ATP + stearate <-> diphosphate + AMP + stearoyl-CoA | cytoplasm | - | FAA4 or FAA1 | -
fatty-acid--CoA ligase (octadecenoate), lipid particle | CoA + ATP + oleate <-> diphosphate + AMP + oleoyl-CoA | cytoplasm | - | FAA4 or FAA1 | -
fatty-acid--CoA ligase (octadecanoate), peroxisome | ATP + CoA + stearate <-> AMP + diphosphate + stearoyl-CoA | cytoplasm | - | FAA2 | -
fatty-acid--CoA ligase (behenate), ER membrane | CoA + ATP + behenate <-> docosanoyl-CoA + AMP + diphosphate | cytoplasm | - | FAT1 | -
fatty-acid--CoA ligase (lignoceric acid), ER membrane | CoA + ATP + lignoceric acid <-> tetracosanoyl-CoA + AMP + diphosphate | cytoplasm | - | FAT1 | -
fatty-acid--CoA ligase (cerotic acid), ER membrane | CoA + ATP + cerotic acid <-> hexacosanoyl-CoA + AMP + diphosphate | cytoplasm | - | FAT1 | -
fatty-acid--CoA ligase (behenate), lipid particle | CoA + ATP + behenate <-> diphosphate + AMP + docosanoyl-CoA | cytoplasm | - | FAT1 | -
fatty-acid--CoA ligase (lignoceric acid), lipid particle | CoA + ATP + lignoceric acid <-> diphosphate + AMP + tetracosanoyl-CoA | cytoplasm | - | FAT1 | -
fatty-acid--CoA ligase (cerotic acid), lipid particle | CoA + ATP + cerotic acid <-> diphosphate + AMP + hexacosanoyl-CoA | cytoplasm | - | FAT1 | -
long-chain-fatty-acid---CoA ligase | ATP + CoA + (9Z,12Z)-octadecadienoate -> AMP + diphosphate + trans-2,cis-9-octadecadienoyl-CoA | cytoplasm | - | FAA1 or FAA2 or FAA4 or FAA3 | -